Propanoate metabolism in Klebsiella pneumoniae subsp pneumoniae KPNIH10
Subsystem of AGORA2 Klebsiella pneumoniae subsp pneumoniae KPNIH10, a genome-scale metabolic model of Klebsiella pneumoniae subsp pneumoniae KPNIH10, version 2.01. It holds 15 reactions and 44 genes.
Reactions are grouped by the subsystem they have in other AGORA2 strains.

1. S Propane 1 2 diol dehydratase (12PPDSDH), EC 4.2.1.28
   (S)-propane-1,2-diol => H2O + Propanal  (cytoplasm)
   Genes: WP_002915744.1 or WP_002917676.1 or KPNIH10_RS23755 or KPNIH10_RS21970 or WP_002915750.1 or KPNIH10_RS23745 or KPNIH10_RS21980 or KPNIH10_RS23750 or WP_002915746.1 or KPNIH10_RS21975

2. 1,3-propanediol dehydrogenase (13PPDH), EC 1.1.1.202
   3-Hydroxypropanal + H+ + NADH => Propane-1,3-diol + NAD+  (cytoplasm)

3. 2-Hydroxybutyrate:NAD+ Oxidoreductase (2HBO), EC 1.1.1.27
   2-Hydroxybutyrate + NAD+ <=> 2-Oxobutanoate + H+ + NADH  (cytoplasm)
   Genes: KPNIH10_RS26245 or KPNIH10_RS15945 or WP_002904491.1 or KPNIH10_RS13210

4. 2-Oxobutanoate formate lyase (OBTFL), EC 2.3.1.54
   2-Oxobutanoate + CoA => Formate + Propanoyl-CoA  (cytoplasm)
   Genes: KPNIH10_RS09410 or KPNIH10_RS16750 or KPNIH10_RS08785 or KPNIH10_RS20325

5. 2-Methylcitrate Synthase (MCITS), EC 2.3.3.5
   H2O + Oxaloacetate + Propanoyl-CoA => 2-methylcitrate(3-) + CoA + H+  (cytoplasm)
   Genes: KPNIH10_RS01290

6. Propanoyl-CoA:FAD 2,3-oxidoreductase (PPCOAOc)
   FAD + Propanoyl-CoA <=> FADH2 + acryloyl-CoA(4-)  (cytoplasm)
   Genes: KPNIH10_RS05895 or WP_004151338.1 or KPNIH10_RS05905

7. Phosphate acetyltransferase (PTA2), EC 2.3.1.8
   phosphate + Propanoyl-CoA => CoA + Propanoyl phosphate  (cytoplasm)
   Genes: WP_002913196.1 or KPNIH10_RS18935 or WP_002913722.1

8. Propionate kinase (PPAKr), EC 2.7.2.1
   ADP + Propanoyl phosphate <=> ATP + Propionate  (cytoplasm)
   Genes: KPNIH10_RS18930 or WP_002913195.1 or KPNIH10_RS16755 or KPNIH10_RS16755 or WP_002915859.1 or KPNIH10_RS22055 or WP_002915859.1 or KPNIH10_RS16755

9. Acetate Coenzyme A Ligase (ADP-Forming) (ACCOAL), EC 6.2.1.13
   ATP + CoA + Propionate => ADP + phosphate + Propanoyl-CoA  (cytoplasm)
   Genes: (WP_002885145.1 or KPNIH10_RS01740) and unknown gene

10. S 2 Methyl 3 oxopropanoyl CoA pyruvate carboxyltransferase (PYRCT)
   (S)-methylmalonyl-CoA(5-) + Pyruvate <=> Oxaloacetate + Propanoyl-CoA  (cytoplasm)
   Genes: KPNIH10_RS02725 or WP_002886928.1

11. Malonyl CoA pyruvate carboxytransferase (MALCOAPYRCT)
   Malonyl-CoA + Pyruvate <=> Acetyl-CoA + Oxaloacetate  (cytoplasm)
   Genes: KPNIH10_RS02725 or WP_002886928.1

12. 3-Hydroxypropionate Dehydrogenase (3HPPD), EC 1.1.1.59
   3-hydroxypropionate + NAD+ <=> H+ + 3-oxopropanoate + NADH  (cytoplasm)
   Genes: KPNIH10_RS12925

13. 3-Oxopropanoate:NADP+ oxidoreductase (decarboxylating, CoA-acetylating) (MMSAD5)
   CoA + 3-oxopropanoate + NADP+ <=> H+ + Malonyl-CoA + NADPH  (cytoplasm)
   Genes: KPNIH10_RS25445 or WP_002905425.1 or KPNIH10_RS13970 or WP_002920570.1 or WP_002913227.1

14. Acetoacetyl Coenzyme A:Acetate Coa-Transferase (AACOAT), EC 6.2.1.16
   Acetoacetate + ATP + CoA => Acetoacetyl-CoA + AMP + Diphosphate  (cytoplasm)
   Genes: unknown gene and (WP_002910904.1 or KPNIH10_RS16920 or WP_004150815.1)

15. methylmalonyl-CoA epimerase (MME), EC 5.1.99.1
   (R)-methylmalonyl-CoA(5-) <=> (S)-methylmalonyl-CoA(5-)  (cytoplasm)
   Genes: KPNIH10_RS14090

Genes: WP_002915744.1, WP_002917676.1, KPNIH10_RS23755, KPNIH10_RS21970, WP_002915750.1, KPNIH10_RS23745, KPNIH10_RS21980, KPNIH10_RS23750, WP_002915746.1, KPNIH10_RS21975, KPNIH10_RS26245, KPNIH10_RS15945, WP_002904491.1, KPNIH10_RS13210, KPNIH10_RS12925, WP_002910904.1, KPNIH10_RS16920, WP_004150815.1, WP_002885145.1, KPNIH10_RS01740, KPNIH10_RS02725, WP_002886928.1, KPNIH10_RS01290, KPNIH10_RS14090, KPNIH10_RS25445, WP_002905425.1, KPNIH10_RS13970, WP_002920570.1, WP_002913227.1, KPNIH10_RS09410, KPNIH10_RS16750, KPNIH10_RS08785, KPNIH10_RS20325, KPNIH10_RS18930, WP_002913195.1, KPNIH10_RS16755, WP_002915859.1, KPNIH10_RS22055, KPNIH10_RS05895, WP_004151338.1, KPNIH10_RS05905, WP_002913196.1, KPNIH10_RS18935, WP_002913722.1